AGORA2 Escherichia coli 97 0246: Reactions with no subsystem
Organism: Escherichia coli 97 0246
41 reactions and 20 genes.

1. ATP synthase (four protons for one ATP), periplasmatic (ATPS4pp)
   ADP [cytosol] + 4 proton [periplasm] + hydrogenphosphate [cytosol] => ATP [cytosol] + Water [cytosol] + 3 proton [cytosol]

2. cytochrome oxidase bd (ubiquinol-8: 2 protons), periplasmatic (CYTBDpp)
   2 proton [cytosol] + 0.5 O2 [cytosol] + Ubiquinol-8 [cytosol] => Water [cytosol] + 2 proton [periplasm] + Ubiquinone-8 [cytosol]

3. formate dehydrogenase (quinone-8: 2 protons), periplasmatic (FDH2pp)
   Formate [cytosol] + 3 proton [cytosol] + Ubiquinone-8 [cytosol] => Carbon dioxide [cytosol] + 2 proton [periplasm] + Ubiquinol-8 [cytosol]

4. FMNH2-dependent monooxygenase (FDMO), EC 1.14.14.5
   Reduced FMN + Isethionic acid + O2 => FMN + glycolaldehyde + Water + proton + Sulfite  (cytosol)
   Genes: WP_000055950.1 or EC970246_RS24525
   MetaNetX MNXR82815

5. FMNH2-dependent monooxygenase (methanesulfonate) (FDMO2), EC 1.14.14.34, 1.14.14.5, 1.14.14.
   Reduced FMN + methanesulfonate + O2 => formaldehyde + FMN + Water + proton + Sulfite  (cytosol)
   Genes: WP_000055950.1 or EC970246_RS24525
   MetaNetX MNXR82816

6. FMNH2-dependent monooxygenase (ethanesulfonate) (FDMO3)
   ethanesulfonate + Reduced FMN + O2 => Acetaldehyde + FMN + Water + proton + Sulfite  (cytosol)
   Genes: WP_000055950.1 or EC970246_RS24525
   MetaNetX MNXR82817

7. FMNH2-dependent monooxygenase (butanesulfonate) (FDMO4), EC 1.14.14.5
   butanesulfonate + Reduced FMN + O2 => Butanal + FMN + Water + proton + Sulfite  (cytosol)
   Genes: EC970246_RS24525 or WP_000055950.1
   MetaNetX MNXR82818

8. FMN-dependent monooxygenase (hexanesulfonate) (FDMO5)
   Reduced FMN + hexanesulfonate + O2 => FMN + Water + proton + hexanal + Sulfite  (cytosol)
   Genes: WP_000055950.1 or EC970246_RS24525
   MetaNetX MNXR94327

9. FMNH2-dependent monooxygenase (sulfoacetate) (FDMO6)
   Reduced FMN + O2 + sulfoacetate => FMN + glyoxylate + Water + proton + Sulfite  (cytosol)
   Genes: EC970246_RS24525 or WP_000055950.1
   MetaNetX MNXR82820

10. Fe2 NAD oxidoreductase (FE2DH)
   2 Fe2+ + proton + Nicotinamide adenine dinucleotide <=> 2 Fe3+ + Nicotinamide adenine dinucleotide - reduced  (cytosol)
   Genes: EC970246_RS25380
   MetaNetX MNXR7459

11. bio1
   0.0030965 10-Formyltetrahydrofolate + 0.0030965 2-Demethylmenaquinone 8 + 0.0030965 5-Methyltetrahydrofolate + 0.0030965 acyl carrier protein + 0.025011 Peptidoglycan polymer (n subunits) + 0.0030965 Adenosylcobalamin + 0.42793 L-alanine + 0.0030965 S-Adenosyl-L-methionine + 0.2467 L-arginine + 0.20083 L-asparagine + 0.20083 L-aspartate + 40.1102 ATP + 0.0030965 calcium(2+) + 0.0030965 Chloride + 0.010648 cardiolipin (tetraoctadecanoyl, n-C18:0) + 0.010648 cardiolipin (14-methyl-hexadecanoyl, anteiso-C17) + 0.010648 cardiolipin (15-methyl-hexadecanoyl, iso-C17) + 0.0030965 Coenzyme A + 0.0030965 Co2+ + 0.025011 core oligosaccharide lipid A + 0.084104 CTP + 0.0030965 Cu2+ + 0.076147 L-cysteine + 0.015828 dATP + 0.016213 dCTP + 0.016213 dGTP + DNA replication + 0.02504 dTDP-L-rhamnose + 0.015828 dTTP + 0.0030965 Flavin adenine dinucleotide oxidized + 0.0030965 Fe2+ + 0.0030965 Fe3+ + 0.21909 L-glutamine + 0.21909 L-glutamate + 0.50987 Glycine + 0.0030965 Reduced glutathione + 0.13541 GTP + 35.5403 Water + 0.079264 L-histidine + 0.2418 L-isoleucine + 0.0030965 potassium + 0.02504 KDO(2)-lipid IV(A) with laurate + 0.37539 L-leucine + 0.28544 L-lysine + 0.1278 L-methionine + 0.0030965 magnesium + 0.0030965 Mn2+ + 0.0030965 Menaquinone 8 + 0.0030965 Nicotinamide adenine dinucleotide + 0.0030965 Nicotinamide adenine dinucleotide phosphate + 0.010648 phosphatidylethanolamine (dioctadecanoyl, n-C18:0) + 0.010648 Phosphatidylethanolamine (14-methyl-hexadecanoyl, anteiso-C17) + 0.010648 Phosphatidylethanolamine (15-methyl-hexadecanoyl, iso-C17) + 0.010648 Phosphatidylglycerol (dioctadecanoyl, n-C18:0) + 0.010648 Phosphatidylglycerol (14-methyl-hexadecanoyl, anteiso-C17) + 0.010648 Phosphatidylglycerol (15-methyl-hexadecanoyl, iso-C17) + 0.15452 L-phenylalanine + 0.0030965 Protoheme + 0.18435 L-proline + Protein biosynthesis + 0.0030965 Putrescine + 0.0030965 Pyridoxal 5-phosphate + 0.0030965 Ubiquinone-8 + 0.0030965 Riboflavin + RNA transcription + 0.17946 L-serine + 0.0030965 Siroheme + 0.0030965 sulfate + 0.0030965 Spermidine + 0.0030965 5,6,7,8-Tetrahydrofolate + 0.0030965 Thiamine diphosphate + 0.21107 L-threonine + 0.047202 L-tryptophan + 0.12068 L-tyrosine + 0.025011 Undecaprenyl diphosphate + 0.090832 UTP + 0.35223 L-valine + 0.0030965 Zinc => 0.025011 Peptidoglycan polymer (n-1 subunits) + 40 ADP + 0.0030965 apoprotein + Produced biomass + 0.0030965 Cobinamide + 0.0030965 5,6-Dimethylbenzimidazole + 40 proton + 39.9969 hydrogenphosphate + 0.4846 Diphosphate  (cytosol)

12. flavin reductase (NAD) (FLVRx), EC 1.5.1.36, 1.5.1.41
   proton + Nicotinamide adenine dinucleotide - reduced + Riboflavin => Nicotinamide adenine dinucleotide + Reduced riboflavin  (cytosol)
   Genes: EC970246_RS22565
   MetaNetX MNXR82867

13. frdo (FRDO), EC 1.18.1.2
   Reduced ferredoxin + Nicotinamide adenine dinucleotide phosphate => Oxidized ferredoxin + proton + Nicotinamide adenine dinucleotide phosphate - reduced  (cytosol)
   Genes: WP_001287002.1 or EC970246_RS19705 or WP_000796320.1

14. hydrogen:ferredoxin oxidoreductase (HYD4), EC 1.12.7.2
   Reduced ferredoxin => Oxidized ferredoxin + Hydrogen  (cytosol)

15. hydrogenase (ubiquinone-8: 2 protons), periplasmatic (HYD1pp)
   Hydrogen [cytosol] + 2 proton [cytosol] + Ubiquinone-8 [cytosol] => 2 proton [periplasm] + Ubiquinol-8 [cytosol]

16. Hydrogenase (menaquinone8: 2 protons), periplasmatic (HYD2pp)
   Hydrogen [cytosol] + 2 proton [cytosol] + Menaquinone 8 [cytosol] => 2 proton [periplasm] + Menaquinol 8 [cytosol]

17. Cytochrome oxidase, proton pump (Menaquinol), periplasmatic (CYOmqpp)
   4 proton [cytosol] + Menaquinol 8 [cytosol] + 0.5 O2 [cytosol] => Water [cytosol] + 4 proton [periplasm] + Menaquinone 8 [cytosol]

18. NADH dehydrogenase (menaquinone-8 & 0 protons) (NADH10), EC 1.6.5.3
   proton + Menaquinone 8 + Nicotinamide adenine dinucleotide - reduced => Menaquinol 8 + Nicotinamide adenine dinucleotide  (cytosol)
   Genes: EC970246_RS10980 or WP_000211045.1
   MetaNetX MNXR83428

19. cytochrome oxidase bd (menaquinol-8: 2 protons), periplasmatic (CYTBD2pp)
   2 proton [cytosol] + Menaquinol 8 [cytosol] + 0.5 O2 [cytosol] => Water [cytosol] + 2 proton [periplasm] + Menaquinone 8 [cytosol]

20. Dimethyl sulfoxide reductase (Menaquinol 8) (DMSOR1), EC 1.8.5.3
   Dimethyl sulfoxide + Menaquinol 8 => Dimethyl sulfide + Water + Menaquinone 8  (cytosol)
   Genes: EC970246_RS24930 and EC970246_RS24940 and EC970246_RS24935
   MetaNetX MNXR26703

21. Dimethyl sulfoxide reductase (Menaquinol), periplasmatic (DMSORmqpp)
   Dimethyl sulfoxide [periplasm] + Menaquinol 8 [cytosol] => Dimethyl sulfide [periplasm] + Water [periplasm] + Menaquinone 8 [cytosol]

22. Ammonia-forming cytochrome c nitrite reductase, periplasmic (Menaquinol), periplasmatic (NO2rPmqpp)
   2 proton [periplasm] + 3 Menaquinol 8 [cytosol] + Nitrite [periplasm] => 2 Water [periplasm] + 3 Menaquinone 8 [cytosol] + Ammonium [periplasm]

23. Nitrate reductase (Menaquinol-8), periplasmatic (NO3R2pp)
   2 proton [cytosol] + Menaquinol 8 [cytosol] + Nitrate [cytosol] => Water [cytosol] + 2 proton [periplasm] + Menaquinone 8 [cytosol] + Nitrite [cytosol]

24. nitrite Reductase (NADH) (NTRIR2x), EC 1.7.1.15
   5 proton + 3 Nicotinamide adenine dinucleotide - reduced + Nitrite => 2 Water + 3 Nicotinamide adenine dinucleotide + Ammonium  (cytosol)
   Genes: 869670.4.4904_50.peg
   MetaNetX MNXR83471

25. Nitrite reductase (NADP) (NTRIR2y), EC 1.7.1.4
   5 proton + 3 Nicotinamide adenine dinucleotide phosphate - reduced + Nitrite => 2 Water + 3 Nicotinamide adenine dinucleotide phosphate + Ammonium  (cytosol)
   Genes: 869670.4.4904_50.peg
   MetaNetX MNXR83472

26. Cytochrome c nitrite reductase (NTRIR5), EC 1.7.2.2
   6 Ferricytochrome c + 2 Water + Ammonium <=> 6 Ferrocytochrome C + 8 proton + Nitrite  (cytosol)
   Genes: EC970246_RS02940
   MetaNetX MNXR93873

27. Respiratory nitrate reductase, periplasmic (Menaquinol), periplasmatic (NO3rPmqpp)
   Menaquinol 8 [cytosol] + Nitrate [periplasm] => Water [periplasm] + Menaquinone 8 [cytosol] + Nitrite [periplasm]

28. Ammonia-forming cytochrome c nitrite reductase, periplasmic (Ubiquinol), periplasmatic (NO2rPuqpp)
   2 proton [periplasm] + Nitrite [periplasm] + 3 Ubiquinol-8 [cytosol] => 2 Water [periplasm] + Ammonium [periplasm] + 3 Ubiquinone-8 [cytosol]

29. Trimethylamine N-oxide reductase (menaquinol 8) (TMAOR1), EC 1.6.6.9
   proton + Menaquinol 8 + Trimethylamine N-oxide => Water + Menaquinone 8 + trimethylamine  (cytosol)
   Genes: EC970246_RS24930 and EC970246_RS24940 and EC970246_RS24935
   MetaNetX MNXR26708

30. Trimethylamine N-oxide reductase menaquinol 8 (extracellular) irreversible, periplasmatic (TMAOR1epp)
   proton [periplasm] + Menaquinol 8 [cytosol] + Trimethylamine N-oxide [periplasm] => Water [periplasm] + Menaquinone 8 [cytosol] + trimethylamine [periplasm]

31. Trimethylamine N-oxide reductase demethylmenaquinol 8 (extracellular), periplasmatic (TMAOR2epp)
   2-Demethylmenaquinol 8 [cytosol] + proton [periplasm] + Trimethylamine N-oxide [periplasm] <=> 2-Demethylmenaquinone 8 [cytosol] + Water [periplasm] + trimethylamine [periplasm]

32. Hydrogenase (Demethylmenaquinone-8: 2 protons) (HYD3), EC 1.12.99.6
   2-Demethylmenaquinone 8 + Hydrogen => 2-Demethylmenaquinol 8  (cytosol)
   Genes: (EC970246_RS09745 or EC970246_RS13975) and (EC970246_RS13960 or EC970246_RS09740)
   MetaNetX MNXR69268

33. Dimethyl sulfoxide reductase (Demethylmenaquinol 8) (DMSOR2), EC 1.8.5.3
   2-Demethylmenaquinol 8 + Dimethyl sulfoxide => 2-Demethylmenaquinone 8 + Dimethyl sulfide + Water  (cytosol)
   Genes: EC970246_RS24940 and EC970246_RS24935 and EC970246_RS24930
   MetaNetX MNXR26772

34. NADH dehydrogenase (demethylmenaquinone-8 & 0 protons) (NADH9), EC 1.6.5.3
   2-Demethylmenaquinone 8 + proton + Nicotinamide adenine dinucleotide - reduced => 2-Demethylmenaquinol 8 + Nicotinamide adenine dinucleotide  (cytosol)
   Genes: EC970246_RS10980 or WP_000211045.1
   MetaNetX MNXR26765

35. Dimethyl sulfoxide reductase (2-demethylmenaquinone), periplasmatic (DMSORdmqpp)
   2-Demethylmenaquinol 8 [cytosol] + Dimethyl sulfoxide [periplasm] => 2-Demethylmenaquinone 8 [cytosol] + Dimethyl sulfide [periplasm] + Water [periplasm]

36. Trimethylamine N-oxide reductase (demethylmenaquinol 8) (TMAOR2), EC 1.6.6.9
   2-Demethylmenaquinol 8 + proton + Trimethylamine N-oxide => 2-Demethylmenaquinone 8 + Water + trimethylamine  (cytosol)
   Genes: EC970246_RS24940 and EC970246_RS24935 and EC970246_RS24930
   MetaNetX MNXR26771

37. NADH dehydrogenase (ubiquinone-8 ) (NADH5), EC 1.6.5.3
   proton + Nicotinamide adenine dinucleotide - reduced + Ubiquinone-8 => Nicotinamide adenine dinucleotide + Ubiquinol-8  (cytosol)
   Genes: WP_000211045.1 or EC970246_RS10980
   MetaNetX MNXR83430

38. NADH dehydrogenase (ubiquinone-8 & 3.5 protons), periplasmatic (NADH6pp)
   4.5 proton [cytosol] + Nicotinamide adenine dinucleotide - reduced [cytosol] + Ubiquinone-8 [cytosol] => 3.5 proton [periplasm] + Nicotinamide adenine dinucleotide [cytosol] + Ubiquinol-8 [cytosol]

39. Nitrate reductase (Ubiquinol-8), periplasmatic (NO3R1pp)
   2 proton [cytosol] + Nitrate [cytosol] + Ubiquinol-8 [cytosol] => Water [cytosol] + 2 proton [periplasm] + Nitrite [cytosol] + Ubiquinone-8 [cytosol]

40. Respiratory nitrate reductase, periplasmic (Ubiquinol), periplasmatic (NO3rPuqpp)
   Nitrate [periplasm] + Ubiquinol-8 [cytosol] => Water [periplasm] + Nitrite [periplasm] + Ubiquinone-8 [cytosol]

41. sn-glycerol 3-phosphate:quinone oxidoreductase (SNG3PQOR)
   Glycerol 3-phosphate + Chinone <=> Dihydroxyacetone phosphate + Hydroquinone  (cytosol)
   Genes: WP_000448139.1 or WP_001076181.1

Genes: EC970246_RS24930, EC970246_RS24940, EC970246_RS24935, WP_000055950.1, EC970246_RS24525, EC970246_RS25380, EC970246_RS22565, WP_001287002.1, EC970246_RS19705, WP_000796320.1, EC970246_RS09745, EC970246_RS13975, EC970246_RS13960, EC970246_RS09740, EC970246_RS10980, WP_000211045.1, 869670.4.4904_50.peg, EC970246_RS02940, WP_000448139.1, WP_001076181.1